One subsystem of AGORA2 Helicobacter pylori Hp P 30, a genome-scale metabolic model of Helicobacter pylori Hp P 30, version 2.01: 5 reactions and 7 genes.
Reactions are grouped by the subsystem they have in other AGORA2 strains.

- S-Alkyl-L-cysteine S-oxide <-> 2-aminoacrylic acid + Alkyl sulfenate in the cytoplasm. S-Alkyl-L-cysteine S-oxide alkyl-sulfenate-lyase, encoded by WP_001242860.1.
- 2 Aryl thiol + Hydroperoxide <-> Water + alcohol + Oxidized thiol-containing reductant (R-S-S-R) in the cytoplasm. thiol-containing-reductant:hydroperoxide oxidoreductase, encoded by WP_000412952.1.
- Acetoacetate + Coenzyme M + Nicotinamide adenine dinucleotide phosphate <-> Carbon dioxide + Nicotinamide adenine dinucleotide phosphate - reduced + 2-(2-Oxopropylthio)ethanesulfonate in the cytoplasm. 2-mercaptoethanesulfonate,acetoacetate:NADP+ oxidoreductase, encoded by WP_000564443.1.
- proton + Nicotinamide adenine dinucleotide phosphate - reduced + Oxidized thioredoxin <-> Nicotinamide adenine dinucleotide phosphate + Reduced thioredoxin in the cytoplasm. Thioredoxin reductase (EC 1.8.1.9), encoded by AYS07_RS06875. MetaNetX MNXR84310.
- 2 Reduced glutathione + thiosulfate(2-) <-> Oxidized glutathione + Hydrogen sulfide + Sulfite in the cytoplasm. Thiosulfate thiol sulfurtransferase, encoded by AYS07_RS04165 or AYS07_RS01920 or WP_001147654.1. MetaNetX MNXR84885.

Subsystem: Sulfur metabolism